Folate metabolism in Streptococcus agalactiae GB00924
Subsystem of AGORA2 Streptococcus agalactiae GB00924, a genome-scale metabolic model of Streptococcus agalactiae GB00924, version 2.01. It holds 29 reactions and 28 genes.

reaction | equation | compartment | EC | gene rule | PMID
ADCS: 4-amino-4-deoxychorismate synthase | chorismate + L-glutamine → 4-amino-4-deoxychorismate + L-glutamate | cytosol | 2.6.1.85 | 1154952.3.123_21.peg or 1154952.3.1758_22.peg | -
ADCL: 4-aminobenzoate synthase | 4-amino-4-deoxychorismate → 4-Aminobenzoate + proton + Pyruvate | cytosol | 4.1.3.38 | 1154952.3.1758_22.peg | -
DHPS: dihydropteroate synthase | 2-Amino-4-hydroxy-6-hydroxymethyl-7,8-dihydropteridine + 4-Aminobenzoate → Dihydropteroate + Water | cytosol | 2.5.1.15 | (folP [WP_000690157.1] or SAG0361_RS111115) or WP_000772013.1 | -
DHFS: dihydrofolate synthase | ATP + Dihydropteroate + L-glutamate → ADP + 7,8-Dihydrofolate + proton + hydrogenphosphate | cytosol | 6.3.2.12 | 1154952.3.1976_11_19.peg | -
DHFOR2: dihydrofolate reductase | 7,8-Dihydrofolate + Nicotinamide adenine dinucleotide phosphate ⇌ Folate + Nicotinamide adenine dinucleotide phosphate - reduced | cytosol | 1.5.1.3 | WP_000358401.1 or SAG0361_RS117660 or QOR44_RS06445 [WP_000166043.1] | -
DHFR: Dihydrofolate Reductase | 7,8-Dihydrofolate + proton + Nicotinamide adenine dinucleotide phosphate - reduced ⇌ Nicotinamide adenine dinucleotide phosphate + 5,6,7,8-Tetrahydrofolate | cytosol | 1.5.1.3 | 1154952.3.635_12.peg | -
5MTHFGLUNFT: 5-Formyltetrahydrofolate:L-glutamate N-formiminotransferase | 5-formyltetrahydrofolate(2-) + L-glutamate ⇌ proton + N-Formyl-L-glutamate + 5,6,7,8-Tetrahydrofolate | cytosol | - | SAG0361_RS119075 or fmt [WP_000163893.1] | -
FPGS_tm: TetrahydrofolateL-glutamate gamma-ligase (ADP-forming) | ATP + L-glutamate + 5,6,7,8-Tetrahydrofolate → ADP + proton + hydrogenphosphate + Tetrahydrofolyl-[Glu](2) | cytosol | 6.3.2.17 | 1154952.3.1976_11_19.peg | -
FTHFL: Formate-Tetrahydrofolate Ligase | ATP + Formate + 5,6,7,8-Tetrahydrofolate → 10-Formyltetrahydrofolate + ADP + hydrogenphosphate | cytosol | 6.3.2.17 | SAG0361_RS111400 or WP_000845314.1 | -
FPGS7: Folylpolyglutamate Synthetase (10Fthf) | 10-Formyltetrahydrofolate + ATP + 4 L-glutamate → 10-formyltetrahydrofolate-[Glu](5) + ADP + 3 Water + proton + hydrogenphosphate | cytosol | 6.3.2.17 | SAG0361_RS111105 and (SAG0361_RS111105 or WP_000222113.1) | -
MTHFC: Methenyltetrahydrofolate Cyclohydrolase | Water + 5,10-Methenyltetrahydrofolate ⇌ 10-Formyltetrahydrofolate + proton | cytosol | 3.5.4.9 | (SAG0361_RS111400 or WP_000845314.1) or (SAG0361_RS120215 and SAG0361_RS120215) | -
GLUFORT: Glutamate formiminotransferase (EC 2.1.2.5) @ Glutamate formyltransferase | 5-Formiminotetrahydrofolate + L-glutamate ⇌ N-Formimidoyl-L-glutamate + proton + 5,6,7,8-Tetrahydrofolate | cytosol | 2.1.2.5 | SAG0361_RS119075 or fmt [WP_000163893.1] | -
GLYCL: Glycine Cleavage System | Glycine + Nicotinamide adenine dinucleotide + 5,6,7,8-Tetrahydrofolate → Carbon dioxide + 5,10-Methylenetetrahydrofolate + Nicotinamide adenine dinucleotide - reduced + Ammonium | cytosol | 2.1.2.10 | SAG0361_RS114650 or WP_000685109.1 | -
METFR: methylenetetrahydrofolate reductase NADPH2 | 5-Methyltetrahydrofolate + Nicotinamide adenine dinucleotide phosphate ⇌ 2 proton + 5,10-Methylenetetrahydrofolate + Nicotinamide adenine dinucleotide phosphate - reduced | cytosol | 1.5.1.20 | SAG0361_RS119730 | -
MTHFD: Methylenetetrahydrofolate Dehydrogenase (NADP) | 5,10-Methylenetetrahydrofolate + Nicotinamide adenine dinucleotide phosphate ⇌ 5,10-Methenyltetrahydrofolate + Nicotinamide adenine dinucleotide phosphate - reduced | cytosol | 1.5.1.5 | SAG0361_RS120215 and SAG0361_RS120215 | -
FOMETR: aminomethyltransferase | 5-formyltetrahydrofolate(2-) + proton ⇌ Water + 5,10-Methenyltetrahydrofolate | cytosol | - | WP_000685109.1 or SAG0361_RS114650 | -
THFHL: rxn03005 | N2-Formyl-N1-(5-phospho-D-ribosyl)glycinamide + 2 proton + 5,6,7,8-Tetrahydrofolate ⇌ N1-(5-Phospho-D-ribosyl)glycinamide + Water + 5,10-Methenyltetrahydrofolate | cytosol | - | SAG0361_RS114650 or WP_000685109.1 | -
FOLD3: dihydropteroate synthase | 2-Amino-4-hydroxy-6-hydroxymethyl-7,8-dihydropteridine diphosphate + 4-Aminobenzoate → Dihydropteroate + Diphosphate | cytosol | 2.5.1.15 | 1154952.3.1974.peg | -
AKP1: alkaline phosphatase (Dihydroneopterin) | 7,8-dihydroneopterin 3-triphosphate(4-) + 3 Water → Dihydroneopterin + 2 proton + 3 hydrogenphosphate | cytosol | 3.1.3.1 | QOR44_RS06790 [WP_000721261.1] | -
DHNPA: dihydroneopterin aldolase | Dihydroneopterin → 2-Amino-4-hydroxy-6-hydroxymethyl-7,8-dihydropteridine + glycolaldehyde | cytosol | 4.1.2.25 | 1154952.3.1973_7.peg | -
HPPK: 2-amino-4-hydroxy-6-hydroxymethyldihydropteridine diphosphokinase | 2-Amino-4-hydroxy-6-hydroxymethyl-7,8-dihydropteridine + ATP → 2-Amino-4-hydroxy-6-hydroxymethyl-7,8-dihydropteridine diphosphate + AMP + proton | cytosol | 2.7.6.3 | 1154952.3.1972.peg | -
DAPMDH: Meso-diaminopimelate D-dehydrogenase | meso-2,6-Diaminoheptanedioate + Water + Nicotinamide adenine dinucleotide phosphate ⇌ proton + L-2-Amino-6-oxopimelate + Nicotinamide adenine dinucleotide phosphate - reduced + Ammonium | cytosol | 1.4.1.16 | WP_000200448.1 | -
DNTPPA: Dihydroneopterin triphosphate pyrophosphatase | 7,8-dihydroneopterin 3-triphosphate(4-) + Water → Dihydroneopterin monophosphate + proton + Diphosphate | cytosol | 3.6.1.- | - | -
DNMPPA: Dihydroneopterin monophosphate dephosphorylase | Dihydroneopterin monophosphate + Water → Dihydroneopterin + hydrogenphosphate | cytosol | 3.6.1.- | - | -
FTHFCL: 5-Formethyltetrahydrofolate Cyclo-Ligase | 5-formyltetrahydrofolate(2-) + ATP → ADP + 5,10-Methenyltetrahydrofolate + hydrogenphosphate | cytosol | 6.3.3.2 | SAG0361_RS116850 or QOR44_RS02240 [WP_000412414.1] | -
r0120: GTP 7, 8-8, 9-Dihydrolase | GTP + Water → Formamidopyrimidine nucleoside triphosphate | cytosol | 3.5.4.16 | SAG0361_RS111110 | -
r0775: Formamidopyrimidine Nucleoside Triphosphate 7, 8-8, 9-Dihydrolase | Formamidopyrimidine nucleoside triphosphate + Water → 2,5-Diaminopyrimidine nucleoside triphosphate + Formate + proton | cytosol | 3.5.4.16 | SAG0361_RS111110 | -
r0777: GTP 7, 8-8, 9-Dihydrolase | 2,5-Diaminopyrimidine nucleoside triphosphate → 2,5-Diamino-6-(5-triphosphoryl-3,4-trihydroxy-2-oxopentyl)- amino-4-oxopyrimidine | cytosol | 3.5.4.16 | SAG0361_RS111110 | -
r0708: 2-Amino-4-Hydroxy-6- (Erythro-1, 2, 3-Trihydroxypropyl) Dihydropteridine Triphosphate 7, 8-8, 9-Dihydrolase | 7,8-dihydroneopterin 3-triphosphate(4-) + Water → 2,5-Diamino-6-(5-triphosphoryl-3,4-trihydroxy-2-oxopentyl)- amino-4-oxopyrimidine | cytosol | 3.5.4.16 | SAG0361_RS111110 | -